947_or_mb1_mdr_rdr_dp_mb2_lib_bz_fix (JorgeAEP/JorgeEspejel_MasterThesis): Alternate Carbon and Nitrogen source, Amines and Polyamines Metabolism
Organism: an organism or community that the file does not name
7 reactions and 6 genes.
The model file names no subsystems; reactions are grouped by the subsystem or pathway that their identifiers have in BiGG, VMH, KEGG or MetaCyc, so a group may be only a fragment of its pathway.

reaction | equation | compartment | EC | gene rule | PMID
Carnitine 3 dehydrogenase | L-Carnitine + NAD+ -> 3 dehydrocarnitine + H+ + NADH | cytosol | - | - | -
3 oxoacid CoA transferase  Succinyl CoA dehydrocarnitine | 3 dehydrocarnitine + Succinyl-CoA -> 3 dehydrocarnitine coenzyme A + Succinate | cytosol | - | BCAAOG_03070 and BCAAOG_03072 | -
Glycine betaine CoA C acetyltransferase | CoA + 3 dehydrocarnitine coenzyme A <-> Acetyl-CoA + Glycine betaine coenzyme A | cytosol | - | BCAAOG_00615 or BCAAOG_02456 | -
Glycine betaine CoA thioesterase | Glycine betaine coenzyme A + H2O -> CoA + Glycine betaine + H+ | cytosol | - | - | -
Glycine betaine demethylase | Glycine betaine + H2O + O2 -> N,N-Dimethylglycine + Formaldehyde + Hydrogen peroxide | cytosol | - | - | -
Dimethylglycine dehydrogenase | N,N-Dimethylglycine + H2O + NAD+ <-> Formaldehyde + H+ + NADH + Sarcosine | cytosol | - | BCAAOG_00181 | -
Gamma glutamyl gamma aminobutyric acid dehydrogenase | Gamma-glutamyl-gamma-butyraldehyde + H2O + NAD+ <-> Gamma-glutamyl-gamma aminobutyric acid + 2 H+ + NADH | cytosol | - | BCAAOG_03416 | -